One subsystem of EMBL GEMs Salmonella enterica subsp enterica serovar Typhi str CT18, a genome-scale metabolic model of Salmonella enterica subsp enterica serovar Typhi str CT18: 97 reactions and 142 genes.
The model file names no subsystems; reactions are grouped by the subsystem or pathway that their identifiers have in BiGG, VMH, KEGG or MetaCyc, so a group may be only a fragment of its pathway.

1. 2 Phosphoglycolate transport inout via proton symport
   H+ [extracellular space] + 2-Phosphoglycolate [extracellular space] <=> 2-Phosphoglycolate [cytosol] + H+ [cytosol]

2. 4-hydroxy-L-threonine transport
   4-Hydroxy-L-threonine [extracellular space] <=> 4-Hydroxy-L-threonine [periplasm]
   Genes: NP_454932.1 or NP_454988.1 or NP_456059.1 or NP_456244.1 or NP_456812.1

3. N-Acetyl-D-glucosamine transport via PEP:Pyr PTS
   Phosphoenolpyruvate [cytosol] + N-Acetyl-D-glucosamine [extracellular space] => N-Acetyl-D-glucosamine 6-phosphate [cytosol] + Pyruvate [cytosol]
   Genes: (NP_455246.1 and NP_456968.1 and NP_457397.1) or (NP_455696.1 and NP_456968.1 and NP_456969.1 and NP_457397.1)

4. Adenosine transport in via proton symport
   Adenosine [extracellular space] + H+ [extracellular space] => Adenosine [cytosol] + H+ [cytosol]
   Genes: NP_456952.1 or NP_456958.1 or NP_457506.1

5. L-arabinose transport via proton symport
   L-Arabinose [extracellular space] + H+ [extracellular space] <=> L-Arabinose [cytosol] + H+ [cytosol]
   Genes: NP_454763.1 or NP_457411.1

6. L-aspartate transport via ABC system, EC 3.6.3.21
   ATP [cytosol] + H2O [cytosol] + L-Aspartate [extracellular space] => ADP [cytosol] + L-Aspartate [cytosol] + H+ [cytosol] + Phosphate [cytosol]
   Genes: NP_455231.1 and NP_455232.1 and NP_455233.1 and NP_455234.1

7. L aspartate reversible transport via proton symport
   L-Aspartate [extracellular space] + H+ [extracellular space] <=> L-Aspartate [cytosol] + H+ [cytosol]
   Genes: NP_458582.1

8. Cadminum transport out via antiport
   Cadmium [cytosol] + H+ [extracellular space] + Potassium [extracellular space] => H+ [cytosol] + Potassium [cytosol] + Cadmium [extracellular space]

9. Choline transport via ABC system
   ATP [cytosol] + H2O [cytosol] + Choline [extracellular space] => ADP [cytosol] + Choline [cytosol] + H+ [cytosol] + Phosphate [cytosol]
   Genes: NP_456722.1 and NP_456723.1 and NP_456724.1 and NP_456725.1

10. Cobalt transport via ABC system
   ATP [cytosol] + H2O [cytosol] + Co2+ [extracellular space] => ADP [cytosol] + Co2+ [cytosol] + H+ [cytosol] + Phosphate [cytosol]
   Genes: NP_456574.1 and NP_456575.1 and NP_456576.1

11. Cytosine transport in via proton symport
   Cytosine [extracellular space] + H+ [extracellular space] => Cytosine [cytosol] + H+ [cytosol]
   Genes: NP_457712.1

12. Crotonobetaine transport in via ABC system
   ATP [cytosol] + H2O [cytosol] + Crotonobetaine [extracellular space] => ADP [cytosol] + Crotonobetaine [cytosol] + H+ [cytosol] + Phosphate [cytosol]

13. Copper export via ATPase, EC 3.6.3.4
   ATP [cytosol] + Cu2+ [cytosol] + H2O [cytosol] => ADP [cytosol] + H+ [cytosol] + Phosphate [cytosol] + Cu2+ [extracellular space]
   Genes: NP_456442.1 or NP_569362.1

14. Cytidine transport in via proton symport
   Cytidine [extracellular space] + H+ [extracellular space] => Cytidine [cytosol] + H+ [cytosol]
   Genes: NP_456952.1 or NP_456958.1 or NP_457506.1

15. D-alanine transport via proton symport
   D-Alanine [extracellular space] + H+ [extracellular space] <=> D-Alanine [cytosol] + H+ [cytosol]
   Genes: NP_455488.1 or NP_458832.1

16. Dodecanoate transport via proton symport
   Dodecanoate (n-C12:0) [periplasm] + H+ [periplasm] => Dodecanoate (n-C12:0) [cytosol] + H+ [cytosol]
   Genes: NP_456661.1 or NP_456934.1

17. D-serine transport via proton symport
   H+ [extracellular space] + D-Serine [extracellular space] <=> H+ [cytosol] + D-Serine [cytosol]
   Genes: NP_455488.1 or NP_458832.1

18. 1-deoxy-d-xyluose transport
   1-deoxy-D-xylulose [extracellular space] <=> 1-deoxy-D-xylulose [periplasm]
   Genes: NP_454932.1 or NP_454988.1 or NP_456059.1 or NP_456244.1 or NP_456812.1

19. Ethanolamine transport inout via proton symport
   Ethanolamine [extracellular space] + H+ [extracellular space] => Ethanolamine [cytosol] + H+ [cytosol]
   Genes: NP_456995.1

20. Iron (II) transport via ABC system
   ATP [cytosol] + H2O [cytosol] + Fe2+ [extracellular space] => ADP [cytosol] + Fe2+ [cytosol] + H+ [cytosol] + Phosphate [cytosol]
   Genes: NP_458398.1

21. D-fructose transport via PEP:Pyr PTS
   Phosphoenolpyruvate [cytosol] + D-Fructose [extracellular space] => D-Fructose 1-phosphate [cytosol] + Pyruvate [cytosol]
   Genes: NP_457640.1 or (NP_457397.1 and NP_458088.1) or (NP_457397.1 and NP_457640.1 and NP_457703.1) or (NP_456762.1 and NP_456764.1 and NP_456968.1 and NP_457397.1)

22. Fumarate reversible transport via symport
   Fumarate [extracellular space] + H+ [extracellular space] <=> Fumarate [cytosol] + H+ [cytosol]
   Genes: NP_457558.1

23. Glucose-6-phosphate transport via phosphate antiport
   2 Phosphate [cytosol] + D-Glucose 6-phosphate [extracellular space] => D-Glucose 6-phosphate [cytosol] + 2 Phosphate [extracellular space]
   Genes: NP_458150.1

24. D-galactonate transport via proton symport, reversible
   D-Galactonate [extracellular space] + H+ [extracellular space] <=> D-Galactonate [cytosol] + H+ [cytosol]
   Genes: NP_458849.1

25. D galactose transport in via proton symport
   D-Galactose [extracellular space] + H+ [extracellular space] => D-Galactose [cytosol] + H+ [cytosol]
   Genes: NP_457483.1

26. D-galacturonate transport via proton symport, reversible
   D-Galacturonate [extracellular space] + H+ [extracellular space] <=> D-Galacturonate [cytosol] + H+ [cytosol]
   Genes: NP_455942.1 or NP_457529.1 or NP_458110.1

27. D-glucosamine transport via PEP:Pyr PTS
   Phosphoenolpyruvate [cytosol] + D-Glucosamine [extracellular space] => D-Glucosamine 6-phosphate [cytosol] + Pyruvate [cytosol]
   Genes: NP_456336.1 and NP_456337.1 and NP_456338.3 and NP_456968.1 and NP_457397.1

28. Gamma butyrobetaine transport in via ABC system
   ATP [cytosol] + H2O [cytosol] + Gamma-butyrobetaine [extracellular space] => ADP [cytosol] + Gamma-butyrobetaine [cytosol] + H+ [cytosol] + Phosphate [cytosol]

29. D-gluconate transport via proton symport, reversible
   D-Gluconate [extracellular space] + H+ [extracellular space] <=> D-Gluconate [cytosol] + H+ [cytosol]
   Genes: NP_458136.1 or NP_458392.1

30. D-glucose transport via PEP:Pyr PTS
   Phosphoenolpyruvate [cytosol] + D-Glucose [extracellular space] => D-Glucose 6-phosphate [cytosol] + Pyruvate [cytosol]
   Genes: (NP_455696.1 and NP_456968.1 and NP_456969.1 and NP_457397.1) or (NP_456336.1 and NP_456337.1 and NP_456338.3 and NP_456968.1 and NP_457397.1)

31. D-glucuronate transport via proton symport, reversible
   D-Glucuronate [extracellular space] + H+ [extracellular space] <=> D-Glucuronate [cytosol] + H+ [cytosol]
   Genes: NP_454774.1 or NP_455942.1 or NP_457529.1 or NP_458110.1

32. L-glutamine transport via ABC system, EC 3.6.3.21
   ATP [cytosol] + H2O [cytosol] + L-Glutamine [extracellular space] => ADP [cytosol] + L-Glutamine [cytosol] + H+ [cytosol] + Phosphate [cytosol]
   Genes: NP_455363.1 and NP_455364.1 and NP_455365.1

33. L-glutamate transport via ABC system, EC 3.6.3.21
   ATP [cytosol] + H2O [cytosol] + L-Glutamate [extracellular space] => ADP [cytosol] + L-Glutamate [cytosol] + H+ [cytosol] + Phosphate [cytosol]
   Genes: (NP_455869.1 and NP_455871.1) or (NP_455231.1 and NP_455232.1 and NP_455233.1 and NP_455234.1)

34. L glutamate transport via proton symport  reversible
   L-Glutamate [extracellular space] + H+ [extracellular space] <=> L-Glutamate [cytosol] + H+ [cytosol]
   Genes: NP_458582.1

35. Na+/glutamate symport
   L-Glutamate [extracellular space] + Sodium [extracellular space] => L-Glutamate [cytosol] + Sodium [cytosol]
   Genes: NP_456191.1 or NP_458182.1

36. Glycerol 3 phosphate transport in via proton symport
   Glycerol 3-phosphate [extracellular space] + H+ [extracellular space] => Glycerol 3-phosphate [cytosol] + H+ [cytosol]
   Genes: NP_458149.1

37. Glycine betaine transport via ABC system
   ATP [cytosol] + H2O [cytosol] + Glycine betaine [extracellular space] => ADP [cytosol] + Glycine betaine [cytosol] + H+ [cytosol] + Phosphate [cytosol]
   Genes: NP_456722.1 and NP_456723.1 and NP_456724.1 and NP_456725.1

38. Sn-Glycerol 3-phosphate transport via ABC system, EC 3.6.3.20
   ATP [cytosol] + H2O [cytosol] + Glycerol 3-phosphate [extracellular space] => ADP [cytosol] + Glycerol 3-phosphate [cytosol] + H+ [cytosol] + Phosphate [cytosol]
   Genes: NP_458362.1 and NP_458363.1 and NP_458364.1 and NP_458365.1

39. Glycerol-3-phosphate : phosphate antiporter
   Phosphate [cytosol] + Glycerol 3-phosphate [extracellular space] => Glycerol 3-phosphate [cytosol] + Phosphate [extracellular space]
   Genes: NP_456826.1 or NP_458149.1

40. Hexadecanoate transport via proton symport
   H+ [extracellular space] + Hexadecanoate (n-C16:0) [extracellular space] => H+ [cytosol] + Hexadecanoate (n-C16:0) [cytosol]
   Genes: NP_456932.1

41. Hexadecanoate transport via proton symport
   H+ [periplasm] + Hexadecanoate (n-C16:0) [periplasm] => H+ [cytosol] + Hexadecanoate (n-C16:0) [cytosol]
   Genes: NP_456663.1 or NP_456932.1

42. Mercury transport
   Hg2+ [extracellular space] <=> Hg2+ [cytosol]

43. L-histidine transport via ABC system, EC 3.6.3.21
   ATP [cytosol] + H2O [cytosol] + L-Histidine [extracellular space] => ADP [cytosol] + H+ [cytosol] + L-Histidine [cytosol] + Phosphate [cytosol]
   Genes: NP_456893.1 and NP_456894.1 and NP_456895.1 and NP_456896.1

44. L histidine reversible transport via proton symport
   H+ [extracellular space] + L-Histidine [extracellular space] <=> H+ [cytosol] + L-Histidine [cytosol]
   Genes: NP_454764.1

45. Hydroquinone transport inout via proton symport
   H+ [extracellular space] + Hydroquinone [extracellular space] <=> H+ [cytosol] + Hydroquinone [cytosol]

46. L isoleucine reversible transport via proton symport
   H+ [extracellular space] + L-Isoleucine [extracellular space] <=> H+ [cytosol] + L-Isoleucine [cytosol]
   Genes: NP_454993.1

47. Inosine transport in via proton symport
   H+ [extracellular space] + Inosine [extracellular space] => H+ [cytosol] + Inosine [cytosol]
   Genes: NP_456958.1 or NP_457506.1

48. Potassium ABC transporter, EC 3.6.3.12
   ATP [cytosol] + H2O [cytosol] + Potassium [extracellular space] => ADP [cytosol] + H+ [cytosol] + Potassium [cytosol] + Phosphate [cytosol]
   Genes: NP_455264.1 and NP_455265.1 and NP_455266.1

49. Potassium transport via uniport (facilitated diffusion)
   Potassium [extracellular space] => Potassium [cytosol]
   Genes: NP_455757.1

50. L-leucine transport via ABC system
   ATP [cytosol] + H2O [cytosol] + L-Leucine [extracellular space] => ADP [cytosol] + H+ [cytosol] + L-Leucine [cytosol] + Phosphate [cytosol]
   Genes: NP_458356.1 and NP_458357.1 and NP_458358.1 and NP_458359.1 and NP_458360.1

51. L leucine reversible transport via proton symport
   H+ [extracellular space] + L-Leucine [extracellular space] <=> H+ [cytosol] + L-Leucine [cytosol]
   Genes: NP_454993.1

52. L-leucine transport in via sodium symport
   L-Leucine [periplasm] + Sodium [periplasm] <=> L-Leucine [cytosol] + Sodium [cytosol]
   Genes: NP_454993.1

53. L malate reversible transport via proton symport
   H+ [extracellular space] + L-Malate [extracellular space] <=> H+ [cytosol] + L-Malate [cytosol]
   Genes: NP_457558.1

54. Maltose transport via ABC system, EC 3.6.3.19
   ATP [cytosol] + H2O [cytosol] + Maltose [extracellular space] => ADP [cytosol] + H+ [cytosol] + Maltose [cytosol] + Phosphate [cytosol]
   Genes: NP_458525.1 and NP_458526.1 and NP_458527.1 and NP_458528.1 and NP_458529.1

55. Maltohexaose transport via ABC system
   ATP [cytosol] + H2O [cytosol] + Maltohexaose [extracellular space] => ADP [cytosol] + H+ [cytosol] + Maltohexaose [cytosol] + Phosphate [cytosol]
   Genes: NP_458525.1 and NP_458526.1 and NP_458527.1 and NP_458528.1 and NP_458529.1

56. Maltotriose transport via ABC system, EC 3.6.3
   ATP [cytosol] + H2O [cytosol] + Maltotriose [extracellular space] => ADP [cytosol] + H+ [cytosol] + Maltotriose [cytosol] + Phosphate [cytosol]
   Genes: NP_458525.1 and NP_458526.1 and NP_458527.1 and NP_458528.1 and NP_458529.1

57. D-mannose transport via PEP:Pyr PTS
   Phosphoenolpyruvate [cytosol] + D-Mannose [extracellular space] => D-Mannose 6-phosphate [cytosol] + Pyruvate [cytosol]
   Genes: (NP_457397.1 and NP_457701.1 and NP_457703.1) or (NP_456336.1 and NP_456337.1 and NP_456338.3 and NP_456968.1 and NP_457397.1)

58. L-methionine transport via ABC system
   ATP [cytosol] + H2O [cytosol] + L-Methionine [extracellular space] => ADP [cytosol] + H+ [cytosol] + L-Methionine [cytosol] + Phosphate [cytosol]
   Genes: NP_454854.1 and NP_454855.1 and NP_454856.1

59. Manganese transport via ABC system, EC 3.6.3.35
   ATP [cytosol] + H2O [cytosol] + Mn2+ [extracellular space] => ADP [cytosol] + H+ [cytosol] + Mn2+ [cytosol] + Phosphate [cytosol]
   Genes: NP_456248.1

60. Mannitol transport via PEP:Pyr PTS
   Phosphoenolpyruvate [cytosol] + D-Mannitol [extracellular space] => D-Mannitol 1-phosphate [cytosol] + Pyruvate [cytosol]
   Genes: NP_456968.1 and NP_457397.1 and NP_458241.1

61. Sodium proton antiporter (H:NA is 2)
   Sodium [cytosol] + 2 H+ [extracellular space] => 2 H+ [cytosol] + Sodium [extracellular space]
   Genes: NP_454650.1

62. Nickel transport via ABC system, EC 3.6.3.24
   ATP [cytosol] + H2O [cytosol] + Nickel [extracellular space] => ADP [cytosol] + H+ [cytosol] + Nickel [cytosol] + Phosphate [cytosol]

63. Octadecanoate transport via proton symport
   H+ [extracellular space] + Octadecanoate (n-C18:0) [extracellular space] => H+ [cytosol] + Octadecanoate (n-C18:0) [cytosol]
   Genes: NP_456932.1

64. Octadecanoate transport via proton symport
   H+ [periplasm] + Octadecanoate (n-C18:0) [periplasm] => H+ [cytosol] + Octadecanoate (n-C18:0) [cytosol]
   Genes: NP_456933.1

65. Octadecenoate transport via proton symport
   H+ [periplasm] + Octadecenoate (n-C18:1) [periplasm] => H+ [cytosol] + Octadecenoate (n-C18:1) [cytosol]
   Genes: NP_456933.1

66. L phenylalanine reversible transport via proton symport
   H+ [extracellular space] + L-Phenylalanine [extracellular space] <=> H+ [cytosol] + L-Phenylalanine [cytosol]
   Genes: NP_454764.1 or NP_455152.1

67. Phosphate transport via ABC system, EC 3.6.3.27
   ATP [cytosol] + H2O [cytosol] + Phosphate [extracellular space] => ADP [cytosol] + H+ [cytosol] + 2 Phosphate [cytosol]
   Genes: NP_458089.1 and NP_458090.1 and NP_458091.1 and NP_458092.1

68. Phosphate transport in/out via three Na+ symporter
   3 Sodium [extracellular space] + Phosphate [extracellular space] => 3 Sodium [cytosol] + Phosphate [cytosol]
   Genes: NP_458508.1

69. L-proline transport via ABC system
   ATP [cytosol] + H2O [cytosol] + L-Proline [extracellular space] => ADP [cytosol] + H+ [cytosol] + Phosphate [cytosol] + L-Proline [cytosol]
   Genes: NP_457208.1 and NP_457209.1 and NP_457692.1

70. Putrescine transport via ABC system, EC 3.6.3.31
   ATP [cytosol] + H2O [cytosol] + Putrescine [extracellular space] => ADP [cytosol] + H+ [cytosol] + Phosphate [cytosol] + Putrescine [cytosol]
   Genes: (NP_455404.1 and NP_455405.1 and NP_455406.1 and NP_455407.1) or (NP_455714.1 and NP_455715.1 and NP_455717.1 and NP_455718.1)

71. Agmatine/putrescine antiporter (periplasm)
   Putrescine [cytosol] + Agmatine [periplasm] <=> Agmatine [cytosol] + Putrescine [periplasm]
   Genes: NP_455152.1

72. Raffinose transport in via proton symport
   H+ [extracellular space] + Raffinose [extracellular space] => H+ [cytosol] + Raffinose [cytosol]

73. D-ribose transport via ABC system, EC 3.6.3.17
   ATP [cytosol] + H2O [cytosol] + D-Ribose [extracellular space] => ADP [cytosol] + H+ [cytosol] + Phosphate [cytosol] + D-Ribose [cytosol]
   Genes: NP_458059.1 and NP_458060.1 and NP_458061.1 and NP_458062.1

74. L serine reversible transport via proton symport
   H+ [extracellular space] + L-Serine [extracellular space] <=> H+ [cytosol] + L-Serine [cytosol]
   Genes: NP_457365.1 or NP_458294.1

75. SKMt2
   H+ [extracellular space] + Shikimate [extracellular space] <=> H+ [cytosol] + Shikimate [cytosol]
   Genes: NP_458310.1

76. Spermidine transport via ABC system, EC 3.6.3.31
   ATP [cytosol] + H2O [cytosol] + Spermidine [extracellular space] => ADP [cytosol] + H+ [cytosol] + Phosphate [cytosol] + Spermidine [cytosol]
   Genes: NP_455714.1 and NP_455715.1 and NP_455717.1 and NP_455718.1

77. Sulfur diffusion
   Sulfur [extracellular space] <=> Sulfur [cytosol]
   Genes: none (spontaneous)

78. Succinate efflux via proton symport
   H+ [cytosol] + Succinate [cytosol] => H+ [extracellular space] + Succinate [extracellular space]
   Genes: NP_455204.1

79. Sucrose transport via PEP:Pyr PTS
   Phosphoenolpyruvate [cytosol] + Sucrose [extracellular space] => Pyruvate [cytosol] + Sucrose 6-phosphate [cytosol]
   Genes: NP_457099.1 and NP_457397.1 and NP_457703.1

80. Sulfate transport via ABC system, EC 3.6.3.25
   ATP [cytosol] + H2O [cytosol] + Sulfate [extracellular space] => ADP [cytosol] + H+ [cytosol] + Phosphate [cytosol] + Sulfate [cytosol]
   Genes: (NP_456976.1 and NP_456977.1 and NP_456978.1 and NP_456979.1) or (NP_456966.1 and NP_456976.1 and NP_456977.1 and NP_456978.1 and NP_457988.1)

81. Thiamine transport via ABC system
   ATP [cytosol] + H2O [cytosol] + Thiamin [extracellular space] => ADP [cytosol] + H+ [cytosol] + Phosphate [cytosol] + Thiamin [cytosol]
   Genes: NP_454718.1 and NP_454719.1 and NP_454720.1

82. Thymidine transport in via proton symport
   H+ [extracellular space] + Thymidine [extracellular space] => H+ [cytosol] + Thymidine [cytosol]
   Genes: NP_456952.1 or NP_456958.1 or NP_457506.1

83. Trehalose transport via PEP:Pyr PTS, EC 2.7.1.69
   Phosphoenolpyruvate [cytosol] + Trehalose [extracellular space] => Pyruvate [cytosol] + Alpha,alpha'-Trehalose 6-phosphate [cytosol]
   Genes: NP_456968.1 and NP_456969.1 and NP_457397.1 and NP_458872.1

84. L tryptophan reversible transport via proton symport
   H+ [extracellular space] + L-Tryptophan [extracellular space] <=> H+ [cytosol] + L-Tryptophan [cytosol]
   Genes: NP_454764.1 or NP_457661.1

85. Thiosulfate transport via ABC system, EC 3.6.3.25
   ATP [cytosol] + H2O [cytosol] + Thiosulfate [extracellular space] => ADP [cytosol] + H+ [cytosol] + Phosphate [cytosol] + Thiosulfate [cytosol]
   Genes: (NP_456976.1 and NP_456977.1 and NP_456978.1 and NP_456979.1) or (NP_456976.1 and NP_456977.1 and NP_456978.1 and NP_457988.1)

86. Tetradecanoate transport via proton symport
   H+ [extracellular space] + Tetradecanoate (n-C14:0) [extracellular space] => H+ [cytosol] + Tetradecanoate (n-C14:0) [cytosol]
   Genes: NP_456932.1

87. Tetradecanoate transport via proton symport
   H+ [periplasm] + Tetradecanoate (n-C14:0) [periplasm] => H+ [cytosol] + Tetradecanoate (n-C14:0) [cytosol]
   Genes: NP_456661.1 or NP_456934.1

88. L tyrosine reversible transport via proton symport
   H+ [extracellular space] + L-Tyrosine [extracellular space] <=> H+ [cytosol] + L-Tyrosine [cytosol]
   Genes: NP_454764.1 or NP_455152.1 or NP_456501.1

89. Uracil transport in via proton symport
   H+ [extracellular space] + Uracil [extracellular space] => H+ [cytosol] + Uracil [cytosol]
   Genes: NP_457032.1

90. L valine reversible transport via proton symport
   H+ [extracellular space] + L-Valine [extracellular space] <=> H+ [cytosol] + L-Valine [cytosol]
   Genes: NP_454993.1

91. Xanthine transport in via proton symport
   H+ [extracellular space] + Xanthine [extracellular space] => H+ [cytosol] + Xanthine [cytosol]
   Genes: NP_458181.1

92. D-xylose transport in via proton symport
   H+ [extracellular space] + D-Xylose [extracellular space] => H+ [cytosol] + D-Xylose [cytosol]
   Genes: NP_454689.1

93. Zinc transport via ABC system, EC 3.6.3.5
   ATP [cytosol] + H2O [cytosol] + Zinc [extracellular space] => ADP [cytosol] + H+ [cytosol] + Phosphate [cytosol] + Zinc [cytosol]
   Genes: NP_456248.1

94. Formate transport in via proton symport
   Formate [extracellular space] + H+ [extracellular space] => Formate [cytosol] + H+ [cytosol]
   Genes: NP_455461.1

95. Formate transport via diffusion
   Formate [cytosol] => Formate [extracellular space]
   Genes: NP_455461.1

96. Nitrite transport in via proton symport, reversible
   H+ [extracellular space] + Nitrite [extracellular space] <=> H+ [cytosol] + Nitrite [cytosol]
   Genes: NP_455738.1 or NP_458426.1

97. Nitrate transport in via nitrite antiport
   Nitrite [cytosol] + Nitrate [extracellular space] => Nitrate [cytosol] + Nitrite [extracellular space]
   Genes: NP_455738.1 or NP_455920.1

Genes: NP_454932.1, NP_454988.1, NP_456059.1, NP_456244.1, NP_456812.1, NP_455246.1, NP_456968.1, NP_457397.1, NP_455696.1, NP_456969.1, NP_456952.1, NP_456958.1, NP_457506.1, NP_455152.1, NP_454763.1, NP_457411.1, NP_455231.1, NP_455232.1, NP_455233.1, NP_455234.1, NP_458582.1, NP_456722.1, NP_456723.1, NP_456724.1, NP_456725.1, NP_456574.1, NP_456575.1, NP_456576.1, NP_457712.1, NP_456442.1, NP_569362.1, NP_455488.1, NP_458832.1, NP_456661.1, NP_456934.1, NP_456995.1, NP_458398.1, NP_455461.1, NP_457640.1, NP_458088.1, NP_457703.1, NP_456762.1, NP_456764.1, NP_457558.1, NP_458150.1, NP_458849.1, NP_457483.1, NP_455942.1, NP_457529.1, NP_458110.1, NP_456336.1, NP_456337.1, NP_456338.3, NP_458136.1, NP_458392.1, NP_454774.1, NP_455363.1, NP_455364.1, NP_455365.1, NP_455869.1, NP_455871.1, NP_456191.1, NP_458182.1, NP_458149.1, NP_458362.1, NP_458363.1, NP_458364.1, NP_458365.1, NP_456826.1, NP_456932.1, NP_456663.1, NP_456893.1, NP_456894.1, NP_456895.1, NP_456896.1, NP_454764.1, NP_454993.1, NP_455264.1, NP_455265.1, NP_455266.1, NP_455757.1, NP_458356.1, NP_458357.1, NP_458358.1, NP_458359.1, NP_458360.1, NP_458525.1, NP_458526.1, NP_458527.1, NP_458528.1, NP_458529.1, NP_457701.1, NP_454854.1, NP_454855.1, NP_454856.1, NP_456248.1, NP_458241.1, NP_454650.1, NP_455738.1, NP_458426.1, NP_455920.1, NP_456933.1, NP_458089.1, NP_458090.1, NP_458091.1, NP_458092.1, NP_458508.1, NP_457208.1, NP_457209.1, NP_457692.1, NP_455404.1, NP_455405.1, NP_455406.1, NP_455407.1, NP_455714.1, NP_455715.1, NP_455717.1, NP_455718.1, NP_458059.1, NP_458060.1, NP_458061.1, NP_458062.1, NP_457365.1, NP_458294.1, NP_458310.1, NP_455204.1, NP_457099.1, NP_456976.1, NP_456977.1, NP_456978.1, NP_456979.1, NP_456966.1, NP_457988.1, NP_454718.1, NP_454719.1, NP_454720.1, NP_458872.1, NP_457661.1, NP_456501.1, NP_457032.1, NP_458181.1, NP_454689.1

Subsystem: Transport